Taurine and hypotaurine metabolism in Parvimonas micra (metagenomic species pangenome msp_1234)
Subsystem of Gut microbiome atlas model msp_1234, a genome-scale metabolic model of Parvimonas micra (metagenomic species pangenome msp_1234). It holds 6 reactions.
The model file names no subsystems; reactions are grouped by the subsystem or pathway that their identifiers have in BiGG, VMH, KEGG or MetaCyc, so a group may be only a fragment of its pathway.

1. Acetyl-CoA:orthophosphate acetyltransferase (rxn00173), EC 2.3.1.8
   Phosphate + Acetyl-CoA + H+ <=> CoA + Acetylphosphate  (cytosol)

2. ATP:acetate phosphotransferase (rxn00225), EC 2.7.2.1, 2.7.2.15
   ADP + Acetylphosphate => ATP + Acetate + H+  (cytosol)

3. rxn01758
   H2O + NAD + 3-Sulfinoalanine => NADH + H+ + L-Cysteate  (cytosol)

4. 3-Sulfoalanine carboxy-lyase (rxn01231), EC 4.1.1.15, 4.1.1.29
   H+ + L-Cysteate => CO2 + Taurine  (cytosol)

5. Taurine, 2-oxoglutarate:O2 oxidoreductase (sulfite-forming) (rxn03630), EC 1.14.11.17
   O2 + 2-Oxoglutarate + Taurine => CO2 + Succinate + Sulfite + Aminoacetaldehyde  (cytosol)

6. 3-Sulfino-L-alanine carboxy-lyase (rxn01784), EC 4.1.1.15, 4.1.1.29
   H+ + 3-Sulfinoalanine => CO2 + Hypotaurine  (cytosol)